One subsystem of SRR9205575.asm1 (Gibbons-Lab/2021_microbiome_course_data), a genome-scale metabolic model of an organism or community that the file does not name: 6 reactions and 4 genes.
The model file names no subsystems; reactions are grouped by the subsystem or pathway that their identifiers have in BiGG, VMH, KEGG or MetaCyc, so a group may be only a fragment of its pathway.

- 2,3-Dihydrodipicolinate + H+ + Nicotinamide adenine dinucleotide - reduced → Nicotinamide adenine dinucleotide + 2,3,4,5-Tetrahydrodipicolinate in the cytosol. Dihydrodipicolinate reductase (NADH) reversible (EC 1.3.1.26), encoded by k141_92_259.
- Acetyl-CoA + H2O + 2,3,4,5-Tetrahydrodipicolinate ⇌ Coenzyme A + N-Acetyl-L-2-amino-6-oxopimelate in the cytosol. L-2,3,4,5-tetrahydrodipicolinate N2-acetyltransferase (EC 2.3.1.-, 2.3.1.89), encoded by k141_52_43.
- L-Glutamate + N-Acetyl-L-2-amino-6-oxopimelate ⇌ 2-Oxoglutarate + N6-Acetyl-LL-2,6-diaminoheptanedioate in the cytosol. E N-acetyl-L,L-diaminopimelate aminotransferase (EC 2.6.1.-), encoded by k141_47_158.
- Acetyl-CoA + 2-Oxoglutarate + H2O + 2 H+ ⇌ Coenzyme A + 2 Hydroxybutane 1 2 4 tricarboxylate C7H7O7 in the cytosol. AACT, encoded by k141_35_28.
- 2 Hydroxybutane 1 2 4 tricarboxylate C7H7O7 ⇌ Homoisocitrate C7H7O7 in the cytosol. HCITI, no gene assigned.
- Homoisocitrate C7H7O7 + Nicotinamide adenine dinucleotide ⇌ 2 Oxoadipate + CO2 + 3 H+ + Nicotinamide adenine dinucleotide - reduced in the cytosol. HICITD, encoded by k141_35_28.

Genes: k141_35_28, k141_47_158, k141_92_259, k141_52_43

Subsystem: Lysine biosynthesis